ATLASmodel_new (apachecolab/GEM-Generation-Pipeline): Reactions with no subsystem (part 159 of 453)
Organism: an organism or community that the file does not name
133845 reactions.

38330. R38733
   11-Deoxycorticosterone + Paramethasone acetate <=> Paramethasone + Deoxycorticosterone acetate

38331. R38734
   11-Deoxycorticosterone + Leucomycin A3 <=> Leucomycin A1 + Deoxycorticosterone acetate

38332. R37970
   4-Coumaryl alcohol + Leucomycin A3 <=> Leucomycin A1 + Coumaryl acetate

38333. R38082
   N-(Acetyloxy)benzenamine + Leucomycin A1 <=> Hydroxylaminobenzene + Leucomycin A3

38334. R38255
   1-Alkyl-sn-glycerol + Leucomycin A3 <=> 1-Alkyl-2-acetyl-sn-glycerol + Leucomycin A1

38335. R38408
   Dihydrolipoylprotein + Leucomycin A3 <=> Leucomycin A1 + [Dihydrolipoyllysine-residue acetyltransferase] S-acetyldihydrolipoyllysine

38336. R38530
   4-Methylumbelliferone + Leucomycin A3 <=> 4-Methylumbelliferyl acetate + Leucomycin A1

38337. R38922
   O-Acetylneuraminic acid + Leucomycin A1 <=> Neuraminic acid + Leucomycin A3

38338. R39024
   N-Acetoxy-4-aminobiphenyl + Leucomycin A1 <=> N-Hydroxy-4-aminobiphenyl + Leucomycin A3

38339. R39245
   Acetyl-[acyl-carrier protein] + Leucomycin A1 <=> Thiol + Leucomycin A3

38340. R39377
   3,7-Dimethylocta-1,6-dien-3-ol + Leucomycin A3 <=> Linalyl acetate + Leucomycin A1

38341. R39533
   1-Organyl-2-lyso-sn-glycero-3-phosphocholine + Leucomycin A3 <=> 2-Acetyl-1-alkyl-sn-glycero-3-phosphocholine + Leucomycin A1

38342. R39737
   alpha-2,8-Linked polymer of sialic acid + Leucomycin A3 <=> Polysialic acid acetylated at O-7 + Leucomycin A1

38343. R39738
   alpha-2,8-Linked polymer of sialic acid + Leucomycin A3 <=> Polysialic acid acetylated at O-9 + Leucomycin A1

38344. R39851
   5-(4-Acetoxybut-1-ynyl)-2,2'-bithiophene + Leucomycin A1 <=> 5-(4-Hydroxybut-1-ynyl)-2,2'-bithiophene + Leucomycin A3

38345. R39971
   5-(3,4-Diacetoxybut-1-ynyl)-2,2'-bithiophene + Leucomycin A1 <=> 5-(3-Hydroxy-4-acetoxybut-1-ynyl)-2,2'-bithiophene + Leucomycin A3

38346. R40120
   Norethindrone + Leucomycin A3 <=> Norethindrone acetate + Leucomycin A1

38347. R40223
   1-Organyl-2-lyso-sn-glycero-3-phospholipid + Leucomycin A3 <=> 1-Radyl-2-acetyl-sn-glycero-3-phospholipid + Leucomycin A1

38348. R40319
   Salutaridinol + Leucomycin A3 <=> 7-O-Acetylsalutaridinol + Leucomycin A1

38349. R40445
   AMP + Leucomycin A3 <=> Acetyl adenylate + Leucomycin A1

38350. R127166
   H2O + Leucomycin A3 <=> Acetate + Leucomycin A1

38351. R117705
   Acetyl-CoA|Acetylcoenzyme A| + (S)-Malate <=> Acetate + L-Malyl-CoA

38352. R117706
   Acetyl-CoA|Acetylcoenzyme A| + Citrate <=> Acetate + (3S)-Citryl-CoA

38353. R117710
   Acetyl-CoA|Acetylcoenzyme A| + Arachidonate <=> Acetate + Arachidonyl-CoA

38354. R117970
   Succinyl-CoA + Arachidonate <=> Succinate + Arachidonyl-CoA

38355. R118102
   Carboxylate + Arachidonyl-CoA <=> Acyl-CoA|Acylcoenzyme A| + Arachidonate

38356. R21511
   NADH|DPNH|Reducednicotinamide adenine dinucleotide| + Oxygen + H+ + Arachidonate <=> 2 H2O + NAD+|NAD|Nicotinamideadenine dinucleotide|DPN|Diphosphopyridinenucleotide|Nadide| + (5Z,8Z,11Z,14Z,17Z)-Icosapentaenoic acid

38357. R21422
   NADH|DPNH|Reducednicotinamide adenine dinucleotide| + Oxygen + H+ + alpha-Zeacarotene <=> 2 H2O + NAD+|NAD|Nicotinamideadenine dinucleotide|DPN|Diphosphopyridinenucleotide|Nadide| + delta-Carotene

38358. R21433
   NADH|DPNH|Reducednicotinamide adenine dinucleotide| + Oxygen + H+ + 5,7,24(28)-Ergostatrienol <=> 2 H2O + NAD+|NAD|Nicotinamideadenine dinucleotide|DPN|Diphosphopyridinenucleotide|Nadide| + Ergosta-5,7,22,24(28)-tetraen-3beta-ol

38359. R21455
   NADH|DPNH|Reducednicotinamide adenine dinucleotide| + Oxygen + H+ + (9Z,12Z,15Z,18Z)-Tetracosatetraenoyl-CoA <=> 2 H2O + NAD+|NAD|Nicotinamideadenine dinucleotide|DPN|Diphosphopyridinenucleotide|Nadide| + (6Z,9Z,12Z,15Z,18Z)-Tetracosapentaenoyl-CoA

38360. R21457
   NADH|DPNH|Reducednicotinamide adenine dinucleotide| + Oxygen + H+ + (6Z,9Z,12Z,15Z,18Z)-Tetracosapentaenoyl-CoA <=> 2 H2O + NAD+|NAD|Nicotinamideadenine dinucleotide|DPN|Diphosphopyridinenucleotide|Nadide| + (2E,6Z,9Z,12Z,15Z,18Z)-Tetracosahexa-2,6,9,12,15,18-enoyl-CoA

38361. R21456
   NADH|DPNH|Reducednicotinamide adenine dinucleotide| + Oxygen + H+ + (9Z,12Z,15Z,18Z)-Tetracosatetraenoyl-CoA <=> 2 H2O + NAD+|NAD|Nicotinamideadenine dinucleotide|DPN|Diphosphopyridinenucleotide|Nadide| + (9Z,12Z,15Z,18Z,21Z)-Tetracosaheptaenoyl-CoA

38362. R21458
   NADH|DPNH|Reducednicotinamide adenine dinucleotide| + Oxygen + H+ + (6Z,9Z,12Z,15Z,18Z)-Tetracosapentaenoyl-CoA <=> 2 H2O + NAD+|NAD|Nicotinamideadenine dinucleotide|DPN|Diphosphopyridinenucleotide|Nadide| + (6Z,9Z,12Z,15Z,18Z,21Z)-Tetracosahexaenoyl-CoA

38363. R21463
   NADH|DPNH|Reducednicotinamide adenine dinucleotide| + Oxygen + H+ + 7,8-Dihydro-beta-carotene <=> 2 H2O + NAD+|NAD|Nicotinamideadenine dinucleotide|DPN|Diphosphopyridinenucleotide|Nadide| + beta-Carotene

38364. R20504
   Oxygen + 2 H+ + beta-Carotene <=> H2O + beta-Cryptoxanthin

38365. R133498
   Zeinoxanthin <=> beta-Cryptoxanthin

38366. R133499
   alpha-Cryptoxanthin <=> beta-Cryptoxanthin

38367. R133730
   Rubixanthin <=> beta-Cryptoxanthin

38368. R133478
   alpha-Carotene <=> beta-Carotene

38369. R21464
   NADH|DPNH|Reducednicotinamide adenine dinucleotide| + Oxygen + H+ + OPC8-CoA <=> 2 H2O + NAD+|NAD|Nicotinamideadenine dinucleotide|DPN|Diphosphopyridinenucleotide|Nadide| + trans-2-Enoyl-OPC8-CoA

38370. R21465
   NADH|DPNH|Reducednicotinamide adenine dinucleotide| + Oxygen + H+ + OPC6-CoA <=> 2 H2O + NAD+|NAD|Nicotinamideadenine dinucleotide|DPN|Diphosphopyridinenucleotide|Nadide| + trans-2-Enoyl-OPC6-CoA

38371. R21466
   NADH|DPNH|Reducednicotinamide adenine dinucleotide| + Oxygen + H+ + OPC4-CoA <=> 2 H2O + NAD+|NAD|Nicotinamideadenine dinucleotide|DPN|Diphosphopyridinenucleotide|Nadide| + trans-2-Enoyl-OPC4-CoA

38372. R21470
   NADH|DPNH|Reducednicotinamide adenine dinucleotide| + Oxygen + H+ + 5-Methylhex-4-enoyl-CoA <=> 2 H2O + NAD+|NAD|Nicotinamideadenine dinucleotide|DPN|Diphosphopyridinenucleotide|Nadide| + (2E)-5-Methylhexa-2,4-dienoyl-CoA

38373. R21476
   NADH|DPNH|Reducednicotinamide adenine dinucleotide| + Oxygen + H+ + Docosanoyl-CoA <=> 2 H2O + NAD+|NAD|Nicotinamideadenine dinucleotide|DPN|Diphosphopyridinenucleotide|Nadide| + Docosenoyl-CoA

38374. R117779
   Acetyl-CoA|Acetylcoenzyme A| + Erucic acid <=> Acetate + Docosenoyl-CoA

38375. R117912
   Succinyl-CoA + Erucic acid <=> Succinate + Docosenoyl-CoA

38376. R118043
   Carboxylate + Docosenoyl-CoA <=> Acyl-CoA|Acylcoenzyme A| + Erucic acid

38377. R118024
   Carboxylate + Phenylglyoxylyl-CoA <=> Acyl-CoA|Acylcoenzyme A| + alpha-Oxo-benzeneacetic acid

38378. R41071
   S-Acetyldihydrolipoamide + alpha-Oxo-benzeneacetic acid <=> CO2 + Dihydrolipoamide + Pyruvophenone

38379. R41142
   alpha-Oxo-benzeneacetic acid + [Dihydrolipoyllysine-residue acetyltransferase] S-acetyldihydrolipoyllysine <=> CO2 + Dihydrolipoylprotein + Pyruvophenone

38380. R41143
   alpha-Oxo-benzeneacetic acid + S-Acetylthioethanolamine <=> CO2 + Cysteamine + Pyruvophenone

38381. R41144
   alpha-Oxo-benzeneacetic acid + S-Acetylphosphopantetheine <=> CO2 + Pantetheine 4'-phosphate + Pyruvophenone

38382. R35296
   Pantetheine 4'-phosphate + N-Acetoxy-MeIQx <=> S-Acetylphosphopantetheine + N-Hydroxy-MeIQx

38383. R35750
   Borneol + N-Acetoxy-MeIQx <=> (1S,2R,4S)-(-)-Bornyl acetate + N-Hydroxy-MeIQx

38384. R36053
   Geraniol + N-Acetoxy-MeIQx <=> Geranyl acetate + N-Hydroxy-MeIQx

38385. R36219
   Morphine + N-Acetoxy-MeIQx <=> 6-Acetylmorphine + N-Hydroxy-MeIQx

38386. R36220
   Morphine + N-Acetoxy-MeIQx <=> 3-Acetylmorphine + N-Hydroxy-MeIQx

38387. R36430
   Taxifolin + N-Acetoxy-MeIQx <=> Taxifolin 3-O-acetate + N-Hydroxy-MeIQx

38388. R36560
   Cysteamine + N-Acetoxy-MeIQx <=> S-Acetylthioethanolamine + N-Hydroxy-MeIQx

38389. R36683
   Resorcinol + N-Acetoxy-MeIQx <=> Resorcinol monoacetate + N-Hydroxy-MeIQx

38390. R37245
   2-Methylcholine + N-Acetoxy-MeIQx <=> Methacholine + N-Hydroxy-MeIQx

38391. R37508
   Methylazoxymethanol + N-Acetoxy-MeIQx <=> Methylazoxymethanol acetate + N-Hydroxy-MeIQx

38392. R37503
   Methylazoxymethanol + Fentin acetate <=> Fentin hydroxide + Methylazoxymethanol acetate

38393. R37897
   4-Coumaryl alcohol + Fentin acetate <=> Fentin hydroxide + Coumaryl acetate

38394. R38165
   1-Alkyl-sn-glycerol + Fentin acetate <=> 1-Alkyl-2-acetyl-sn-glycerol + Fentin hydroxide

38395. R38460
   4-Methylumbelliferone + Fentin acetate <=> 4-Methylumbelliferyl acetate + Fentin hydroxide

38396. R38601
   Deacetylcephalosporin C + Fentin acetate <=> Cephalosporin C + Fentin hydroxide

38397. R39272
   1-Alkyl-sn-glycero-3-phosphate + Fentin acetate <=> 2-Acetyl-1-alkyl-sn-glycero-3-phosphate + Fentin hydroxide

38398. R33933
   Cortisol + 2-Acetyl-1-alkyl-sn-glycero-3-phosphate <=> Cortisol 21-acetate + 1-Alkyl-sn-glycero-3-phosphate

38399. R33930
   Cortisol + Loganin pentaacetate <=> Cortisol 21-acetate + 7-Epiloganin tetraacetate

38400. R33931
   Cortisol + 1-Radyl-2-acetyl-sn-glycero-3-phospholipid <=> Cortisol 21-acetate + 1-Organyl-2-lyso-sn-glycero-3-phospholipid

38401. R33936
   Cortisol + Acetic ester <=> Alcohol + Cortisol 21-acetate

38402. R33940
   Cortisol + O-Acetylneuraminic acid <=> Cortisol 21-acetate + Neuraminic acid

38403. R33943
   Cortisol + N-Acetoxy-4-aminobiphenyl <=> Cortisol 21-acetate + N-Hydroxy-4-aminobiphenyl

38404. R33946
   Cortisol + 4-Methylumbelliferyl acetate <=> Cortisol 21-acetate + 4-Methylumbelliferone

38405. R33947
   Cortisol + 5-(4-Acetoxybut-1-ynyl)-2,2'-bithiophene <=> Cortisol 21-acetate + 5-(4-Hydroxybut-1-ynyl)-2,2'-bithiophene

38406. R33948
   Cortisol + Polysialic acid acetylated at O-7 <=> Cortisol 21-acetate + alpha-2,8-Linked polymer of sialic acid

38407. R33949
   Cortisol + 2-Acetyl-1-alkyl-sn-glycero-3-phosphocholine <=> Cortisol 21-acetate + 1-Organyl-2-lyso-sn-glycero-3-phosphocholine

38408. R33950
   Cortisol + 5-(3,4-Diacetoxybut-1-ynyl)-2,2'-bithiophene <=> Cortisol 21-acetate + 5-(3-Hydroxy-4-acetoxybut-1-ynyl)-2,2'-bithiophene

38409. R33951
   Cortisol + 7-O-Acetylsalutaridinol <=> Cortisol 21-acetate + Salutaridinol

38410. R33953
   Cortisol + Acetyl adenylate <=> AMP + Cortisol 21-acetate

38411. R33954
   Cortisol + Heroin <=> Cortisol 21-acetate + 3-Acetylmorphine

38412. R33955
   Cortisol + Heroin <=> Cortisol 21-acetate + 6-Acetylmorphine

38413. R33956
   Cortisol + Methacholine <=> 2-Methylcholine + Cortisol 21-acetate

38414. R33519
   beta-D-Galactoside + Methacholine <=> 2-Methylcholine + 6-Acetyl-beta-D-galactoside

38415. R34103
   Cortisone + Methacholine <=> 2-Methylcholine + Cortisone acetate

38416. R34593
   Cephalosporin C + 2-Methylcholine <=> Deacetylcephalosporin C + Methacholine

38417. R34571
   Cephalosporin C + HT-2 Toxin <=> Deacetylcephalosporin C + T-2 Toxin

38418. R34575
   Cephalosporin C + 7-Epiloganin tetraacetate <=> Deacetylcephalosporin C + Loganin pentaacetate

38419. R34576
   Cephalosporin C + 1-Organyl-2-lyso-sn-glycero-3-phospholipid <=> Deacetylcephalosporin C + 1-Radyl-2-acetyl-sn-glycero-3-phospholipid

38420. R34577
   Cephalosporin C + Salutaridinol <=> Deacetylcephalosporin C + 7-O-Acetylsalutaridinol

38421. R34601
   Cephalosporin C + 4-Methylumbelliferone <=> Deacetylcephalosporin C + 4-Methylumbelliferyl acetate

38422. R34603
   Cephalosporin C + alpha-2,8-Linked polymer of sialic acid <=> Deacetylcephalosporin C + Polysialic acid acetylated at O-7

38423. R34604
   Cephalosporin C + alpha-2,8-Linked polymer of sialic acid <=> Deacetylcephalosporin C + Polysialic acid acetylated at O-9

38424. R34605
   Cephalosporin C + 5-(4-Hydroxybut-1-ynyl)-2,2'-bithiophene <=> Deacetylcephalosporin C + 5-(4-Acetoxybut-1-ynyl)-2,2'-bithiophene

38425. R34606
   Cephalosporin C + 1-Alkyl-sn-glycero-3-phosphate <=> 2-Acetyl-1-alkyl-sn-glycero-3-phosphate + Deacetylcephalosporin C

38426. R34081
   Cortisone + 2-Acetyl-1-alkyl-sn-glycero-3-phosphate <=> 1-Alkyl-sn-glycero-3-phosphate + Cortisone acetate

38427. R33663
   sn-Glycero-3-phosphocholine + 2-Acyl-1-alkyl-sn-glycero-3-phosphate <=> 1-Alkyl-sn-glycero-3-phosphate + 2-Acyl-sn-glycero-3-phosphocholine

38428. R33664
   sn-Glycero-3-phosphocholine + 2-Acyl-1-alkyl-sn-glycero-3-phosphate <=> 1-Alkyl-sn-glycero-3-phosphate + 1-Acyl-sn-glycero-3-phosphocholine

38429. R33789
   Tropine + 2-Acyl-1-alkyl-sn-glycero-3-phosphate <=> O-Acyltropine + 1-Alkyl-sn-glycero-3-phosphate

38430. R33786
   Tropine + O-1-Alk-1-enyl-2-acyl-sn-glycero-3-phosphoethanolamine <=> O-Acyltropine + 1-(1-Alkenyl)-sn-glycero-3-phosphoethanolamine

38431. R33792
   Tropine + Acyl1-monogalactosyl-diacylglycerol <=> O-Acyltropine + 1,2-Diacyl-3-beta-D-galactosyl-sn-glycerol

38432. R33794
   Tropine + Lysophospholipid <=> O-Acyltropine + Glycerophosphodiester

38433. R40509
   O-Acyltropine + Tricalcium phosphate <=> Orthophosphate + Tropine + Acyl phosphate

38434. R35484
   sn-Glycero-3-phospho-1-inositol + Acyl phosphate <=> Orthophosphate + 1-Acylglycerophosphoinositol

38435. R35426
   1-Phosphatidyl-D-myo-inositol + 1-Oleoylglycerophosphocholine <=> Oleoylphosphatidylcholine + 1-Acylglycerophosphoinositol

38436. R34527
   Phospholipid + 1-Oleoylglycerophosphocholine <=> Oleoylphosphatidylcholine + Lysophospholipid

38437. R34971
   Plasmenylcholine + 1-Oleoylglycerophosphocholine <=> Oleoylphosphatidylcholine + 1-(1-Alkenyl)-sn-glycero-3-phosphocholine

38438. R35497
   sn-Glycero-3-phospho-1-inositol + Oleoylphosphatidylcholine <=> 1-Acylglycerophosphoinositol + 1-Oleoylglycerophosphocholine

38439. R35427
   1-Phosphatidyl-D-myo-inositol + Glycerophosphodiester <=> 1-Acylglycerophosphoinositol + Lysophospholipid

38440. R35429
   1-Phosphatidyl-D-myo-inositol + 1,2-Diacyl-3-beta-D-galactosyl-sn-glycerol <=> 1-Acylglycerophosphoinositol + Acyl1-monogalactosyl-diacylglycerol

38441. R35430
   1-Phosphatidyl-D-myo-inositol + 1-Alkyl-2-acetyl-sn-glycerol <=> 1-Acylglycerophosphoinositol + 1-O-Alkyl-2-acetyl-3-acyl-sn-glycerol

38442. R35431
   1-Phosphatidyl-D-myo-inositol + 1-Alkyl-sn-glycero-3-phosphoethanolamine <=> 1-Acylglycerophosphoinositol + 1-Alkyl-2-acylglycerophosphoethanolamine

38443. R35432
   1-Phosphatidyl-D-myo-inositol + 1-Alkyl-sn-glycero-3-phosphate <=> 1-Acylglycerophosphoinositol + 2-Acyl-1-alkyl-sn-glycero-3-phosphate

38444. R35434
   1-Phosphatidyl-D-myo-inositol + 1-Palmitoylglycerophosphocholine <=> 1-Acylglycerophosphoinositol + Palmitoylphosphatidylcholine

38445. R35435
   1-Phosphatidyl-D-myo-inositol + 2-Acyl-3-O-(beta-D-galactosyl)-sn-glycerol <=> 1,2-Diacyl-3-beta-D-galactosyl-sn-glycerol + 1-Acylglycerophosphoinositol

38446. R33645
   sn-Glycero-3-phosphocholine + 1,2-Diacyl-3-beta-D-galactosyl-sn-glycerol <=> 1-Acyl-sn-glycero-3-phosphocholine + 2-Acyl-3-O-(beta-D-galactosyl)-sn-glycerol

38447. R33636
   sn-Glycero-3-phosphocholine + 5'-Acylphosphoadenosine <=> AMP + 1-Acyl-sn-glycero-3-phosphocholine

38448. R33649
   sn-Glycero-3-phosphocholine + 1-Alkyl-2-acylglycerophosphoethanolamine <=> 1-Acyl-sn-glycero-3-phosphocholine + 1-Alkyl-sn-glycero-3-phosphoethanolamine

38449. R33652
   sn-Glycero-3-phosphocholine + 2-Acyl-3-O-(beta-D-galactosyl)-sn-glycerol <=> 1-Acyl-sn-glycero-3-phosphocholine + 3-beta-D-Galactosyl-sn-glycerol

38450. R33654
   sn-Glycero-3-phosphocholine + 1-O-Alkyl-2-acetyl-3-acyl-sn-glycerol <=> 1-Alkyl-2-acetyl-sn-glycerol + 1-Acyl-sn-glycero-3-phosphocholine

38451. R34532
   Phospholipid + 1-Alkyl-2-acetyl-sn-glycerol <=> 1-O-Alkyl-2-acetyl-3-acyl-sn-glycerol + Lysophospholipid

38452. R34976
   Plasmenylcholine + 1-Alkyl-2-acetyl-sn-glycerol <=> 1-O-Alkyl-2-acetyl-3-acyl-sn-glycerol + 1-(1-Alkenyl)-sn-glycero-3-phosphocholine

38453. R35501
   sn-Glycero-3-phospho-1-inositol + 1-O-Alkyl-2-acetyl-3-acyl-sn-glycerol <=> 1-Acylglycerophosphoinositol + 1-Alkyl-2-acetyl-sn-glycerol

38454. R35436
   1-Phosphatidyl-D-myo-inositol + 1-Organyl-2-lyso-sn-glycero-3-phosphocholine <=> 1-Acylglycerophosphoinositol + 1-Radyl-2-acyl-sn-glycero-3-phosphocholine

38455. R35437
   1-Phosphatidyl-D-myo-inositol + 1-(1-Alkenyl)-sn-glycero-3-phosphoethanolamine <=> 1-Acylglycerophosphoinositol + O-1-Alk-1-enyl-2-acyl-sn-glycero-3-phosphoethanolamine

38456. R35438
   1-Phosphatidyl-D-myo-inositol + 3-beta-D-Galactosyl-sn-glycerol <=> 1-Acylglycerophosphoinositol + 2-Acyl-3-O-(beta-D-galactosyl)-sn-glycerol

38457. R35483
   sn-Glycero-3-phospho-1-inositol + 1-Radyl-2-acyl-sn-glycero-3-phosphocholine <=> 1-Acylglycerophosphoinositol + 1-Organyl-2-lyso-sn-glycero-3-phosphocholine

38458. R35485
   sn-Glycero-3-phospho-1-inositol + Ester <=> Alcohol + 1-Acylglycerophosphoinositol

38459. R35488
   sn-Glycero-3-phospho-1-inositol + Linoleoylphosphatidylcholine <=> 1-Acylglycerophosphoinositol + 1-Linoleoylglycerophosphocholine

38460. R35490
   sn-Glycero-3-phospho-1-inositol + Palmitoylphosphatidylcholine <=> 1-Acylglycerophosphoinositol + 1-Palmitoylglycerophosphocholine

38461. R35492
   sn-Glycero-3-phospho-1-inositol + 5'-Acylphosphouridine <=> Xanthosine 5'-phosphate + 1-Acylglycerophosphoinositol

38462. R35494
   sn-Glycero-3-phospho-1-inositol + 5'-Acylphosphoadenosine <=> AMP + 1-Acylglycerophosphoinositol

38463. R35498
   sn-Glycero-3-phospho-1-inositol + 1,2-Diacyl-3-beta-D-galactosyl-sn-glycerol <=> 1-Acylglycerophosphoinositol + 2-Acyl-3-O-(beta-D-galactosyl)-sn-glycerol

38464. R35499
   sn-Glycero-3-phospho-1-inositol + 1-Alkyl-2-acylglycerophosphoethanolamine <=> 1-Acylglycerophosphoinositol + 1-Alkyl-sn-glycero-3-phosphoethanolamine

38465. R35500
   sn-Glycero-3-phospho-1-inositol + 2-Acyl-3-O-(beta-D-galactosyl)-sn-glycerol <=> 1-Acylglycerophosphoinositol + 3-beta-D-Galactosyl-sn-glycerol

38466. R35503
   sn-Glycero-3-phospho-1-inositol + O-1-Alk-1-enyl-2-acyl-sn-glycero-3-phosphoethanolamine <=> 1-Acylglycerophosphoinositol + 1-(1-Alkenyl)-sn-glycero-3-phosphoethanolamine

38467. R35504
   sn-Glycero-3-phospho-1-inositol + 2-Acyl-sn-glycero-3-phosphoethanolamine <=> sn-Glycero-3-phosphoethanolamine + 1-Acylglycerophosphoinositol

38468. R34967
   Plasmenylcholine + sn-Glycero-3-phosphoethanolamine <=> 1-(1-Alkenyl)-sn-glycero-3-phosphocholine + 2-Acyl-sn-glycero-3-phosphoethanolamine

38469. R34968
   Plasmenylcholine + 1-Acylglycerol <=> 1-(1-Alkenyl)-sn-glycero-3-phosphocholine + 1,3-Diacylglycerol

38470. R34972
   Plasmenylcholine + Glycerophosphodiester <=> 1-(1-Alkenyl)-sn-glycero-3-phosphocholine + Lysophospholipid

38471. R34974
   Plasmenylcholine + 1,2-Diacyl-3-beta-D-galactosyl-sn-glycerol <=> 1-(1-Alkenyl)-sn-glycero-3-phosphocholine + Acyl1-monogalactosyl-diacylglycerol

38472. R34977
   Plasmenylcholine + 1-Alkyl-sn-glycero-3-phosphoethanolamine <=> 1-Alkyl-2-acylglycerophosphoethanolamine + 1-(1-Alkenyl)-sn-glycero-3-phosphocholine

38473. R34533
   Phospholipid + 1-Alkyl-sn-glycero-3-phosphoethanolamine <=> 1-Alkyl-2-acylglycerophosphoethanolamine + Lysophospholipid

38474. R35550
   sn-Glycero-3-phosphoethanolamine + 1-Alkyl-2-acylglycerophosphoethanolamine <=> 1-Acyl-sn-glycero-3-phosphoethanolamine + 1-Alkyl-sn-glycero-3-phosphoethanolamine

38475. R35518
   sn-Glycero-3-phosphoethanolamine + 1-Radyl-2-acyl-sn-glycero-3-phosphocholine <=> 1-Organyl-2-lyso-sn-glycero-3-phosphocholine + 1-Acyl-sn-glycero-3-phosphoethanolamine

38476. R30545
   Acetyl phosphate + 1-Organyl-2-lyso-sn-glycero-3-phosphocholine <=> Orthophosphate + 2-Acetyl-1-alkyl-sn-glycero-3-phosphocholine

38477. R30688
   L-Homoserine + 2-Acetyl-1-alkyl-sn-glycero-3-phosphocholine <=> O-Acetyl-L-homoserine + 1-Organyl-2-lyso-sn-glycero-3-phosphocholine

38478. R32068
   (-)-Menthol + 2-Acetyl-1-alkyl-sn-glycero-3-phosphocholine <=> 1-Organyl-2-lyso-sn-glycero-3-phosphocholine + (-)-Menthyl acetate

38479. R32379
   Ethanol + 2-Acetyl-1-alkyl-sn-glycero-3-phosphocholine <=> Ethyl acetate + 1-Organyl-2-lyso-sn-glycero-3-phosphocholine

38480. R33513
   beta-D-Galactoside + 2-Acetyl-1-alkyl-sn-glycero-3-phosphocholine <=> 6-Acetyl-beta-D-galactoside + 1-Organyl-2-lyso-sn-glycero-3-phosphocholine

38481. R33504
   beta-D-Galactoside + O-Acetylneuraminic acid <=> 6-Acetyl-beta-D-galactoside + Neuraminic acid

38482. R33507
   beta-D-Galactoside + N-Acetoxy-4-aminobiphenyl <=> N-Hydroxy-4-aminobiphenyl + 6-Acetyl-beta-D-galactoside

38483. R34091
   Cortisone + N-Acetoxy-4-aminobiphenyl <=> N-Hydroxy-4-aminobiphenyl + Cortisone acetate

38484. R34730
   Chloramphenicol + N-Acetoxy-4-aminobiphenyl <=> Chloramphenicol 3-acetate + N-Hydroxy-4-aminobiphenyl

38485. R34675
   Chloramphenicol + Acetyleugenol <=> Chloramphenicol 3-acetate + Eugenol

38486. R34679
   Chloramphenicol + Cortancyl <=> Chloramphenicol 3-acetate + Prednisone

38487. R34688
   Chloramphenicol + 3beta-Hydroxy-5alpha-pregnan-20-one acetate <=> Chloramphenicol 3-acetate + Pregnanolone

38488. R34691
   Chloramphenicol + Pinobanksin 3-O-acetate <=> Chloramphenicol 3-acetate + Pinobanksin

38489. R34692
   Chloramphenicol + Acetylintermedine <=> Chloramphenicol 3-acetate + Indicine

38490. R34699
   Chloramphenicol + Acetylshikonin <=> Chloramphenicol 3-acetate + Alkannin

38491. R34711
   Chloramphenicol + Cerberin <=> Chloramphenicol 3-acetate + Neriifolin

38492. R34719
   Chloramphenicol + Loganin pentaacetate <=> Chloramphenicol 3-acetate + 7-Epiloganin tetraacetate

38493. R34720
   Chloramphenicol + 1-Radyl-2-acetyl-sn-glycero-3-phospholipid <=> Chloramphenicol 3-acetate + 1-Organyl-2-lyso-sn-glycero-3-phospholipid

38494. R34721
   Chloramphenicol + 2-Acetyl-1-alkyl-sn-glycero-3-phosphate <=> Chloramphenicol 3-acetate + 1-Alkyl-sn-glycero-3-phosphate

38495. R34723
   Chloramphenicol + Acetic ester <=> Alcohol + Chloramphenicol 3-acetate

38496. R34728
   Chloramphenicol + O-Acetylneuraminic acid <=> Chloramphenicol 3-acetate + Neuraminic acid

38497. R34732
   Chloramphenicol + 1-Alkyl-2-acetyl-sn-glycerol <=> 1-Alkyl-sn-glycerol + Chloramphenicol 3-acetate

38498. R35311
   Pantetheine 4'-phosphate + 1-Alkyl-2-acetyl-sn-glycerol <=> 1-Alkyl-sn-glycerol + S-Acetylphosphopantetheine

38499. R35538
   sn-Glycero-3-phosphoethanolamine + 1-Alkyl-2-acylglycerol <=> 1-Alkyl-sn-glycerol + 1-Acyl-sn-glycero-3-phosphoethanolamine

38500. R35539
   sn-Glycero-3-phosphoethanolamine + 1-Alkyl-2-acylglycerol <=> 1-Alkyl-sn-glycerol + 2-Acyl-sn-glycero-3-phosphoethanolamine

38501. R35618
   2-Acetyl-1-alkyl-sn-glycero-3-phosphate + 1-Alkyl-sn-glycerol <=> 1-Alkyl-2-acetyl-sn-glycerol + 1-Alkyl-sn-glycero-3-phosphate

38502. R35554
   sn-Glycero-3-phosphoethanolamine + 1-O-Alkyl-2-acetyl-3-acyl-sn-glycerol <=> 1-Alkyl-2-acetyl-sn-glycerol + 1-Acyl-sn-glycero-3-phosphoethanolamine

38503. R35555
   sn-Glycero-3-phosphoethanolamine + 1-O-Alkyl-2-acetyl-3-acyl-sn-glycerol <=> 1-Alkyl-2-acetyl-sn-glycerol + 2-Acyl-sn-glycero-3-phosphoethanolamine

38504. R35766
   Borneol + 1-Alkyl-2-acetyl-sn-glycerol <=> 1-Alkyl-sn-glycerol + (1S,2R,4S)-(-)-Bornyl acetate

38505. R36066
   Geraniol + 1-Alkyl-2-acetyl-sn-glycerol <=> 1-Alkyl-sn-glycerol + Geranyl acetate

38506. R36245
   Morphine + 1-Alkyl-2-acetyl-sn-glycerol <=> 1-Alkyl-sn-glycerol + 6-Acetylmorphine

38507. R36246
   Morphine + 1-Alkyl-2-acetyl-sn-glycerol <=> 1-Alkyl-sn-glycerol + 3-Acetylmorphine

38508. R36443
   Taxifolin + 1-Alkyl-2-acetyl-sn-glycerol <=> 1-Alkyl-sn-glycerol + Taxifolin 3-O-acetate

38509. R36572
   Cysteamine + 1-Alkyl-2-acetyl-sn-glycerol <=> 1-Alkyl-sn-glycerol + S-Acetylthioethanolamine

38510. R36695
   Resorcinol + 1-Alkyl-2-acetyl-sn-glycerol <=> 1-Alkyl-sn-glycerol + Resorcinol monoacetate

38511. R36814
   Acetic ester + 1-Alkyl-sn-glycerol <=> Alcohol + 1-Alkyl-2-acetyl-sn-glycerol

38512. R36915
   1-Acylglycerol + 1-O-Alkyl-2-acetyl-3-acyl-sn-glycerol <=> 1-Alkyl-2-acetyl-sn-glycerol + 1,3-Diacylglycerol

38513. R37066
   Acyl phosphate + 1-Alkyl-2-acetyl-sn-glycerol <=> Orthophosphate + 1-O-Alkyl-2-acetyl-3-acyl-sn-glycerol

38514. R37602
   Ester + 1-Alkyl-2-acetyl-sn-glycerol <=> Alcohol + 1-O-Alkyl-2-acetyl-3-acyl-sn-glycerol

38515. R38109
   Phosphatidylserine + 1-Alkyl-2-acetyl-sn-glycerol <=> 1-O-Alkyl-2-acetyl-3-acyl-sn-glycerol + 1-Acyl-sn-glycero-3-phosphoserine

38516. R37592
   Ester + 1-Acyl-sn-glycero-3-phosphoserine <=> Alcohol + Phosphatidylserine

38517. R35525
   sn-Glycero-3-phosphoethanolamine + Phosphatidylserine <=> 1-Acyl-sn-glycero-3-phosphoethanolamine + 2-Acyl-sn-glycero-3-phosphoserine

38518. R35520
   sn-Glycero-3-phosphoethanolamine + Acyl phosphate <=> Orthophosphate + 1-Acyl-sn-glycero-3-phosphoethanolamine

38519. R35522
   sn-Glycero-3-phosphoethanolamine + Ester <=> Alcohol + 1-Acyl-sn-glycero-3-phosphoethanolamine

38520. R35528
   sn-Glycero-3-phosphoethanolamine + Linoleoylphosphatidylcholine <=> 1-Linoleoylglycerophosphocholine + 1-Acyl-sn-glycero-3-phosphoethanolamine

38521. R35529
   sn-Glycero-3-phosphoethanolamine + Linoleoylphosphatidylcholine <=> 1-Linoleoylglycerophosphocholine + 2-Acyl-sn-glycero-3-phosphoethanolamine

38522. R36898
   1-Acylglycerol + Linoleoylphosphatidylcholine <=> 1-Linoleoylglycerophosphocholine + 1,3-Diacylglycerol

38523. R37071
   Acyl phosphate + 1-Linoleoylglycerophosphocholine <=> Orthophosphate + Linoleoylphosphatidylcholine

38524. R37607
   Ester + 1-Linoleoylglycerophosphocholine <=> Alcohol + Linoleoylphosphatidylcholine

38525. R38115
   Phosphatidylserine + 1-Linoleoylglycerophosphocholine <=> Linoleoylphosphatidylcholine + 1-Acyl-sn-glycero-3-phosphoserine

38526. R38094
   1-Acyl-sn-glycero-3-phosphoserine <=> 2-Acyl-sn-glycero-3-phosphoserine

38527. R35527
   sn-Glycero-3-phosphoethanolamine + Phosphatidylserine <=> 2-Acyl-sn-glycero-3-phosphoethanolamine + 2-Acyl-sn-glycero-3-phosphoserine

38528. R35519
   sn-Glycero-3-phosphoethanolamine + 1-Radyl-2-acyl-sn-glycero-3-phosphocholine <=> 1-Organyl-2-lyso-sn-glycero-3-phosphocholine + 2-Acyl-sn-glycero-3-phosphoethanolamine

38529. R34097
   Cortisone + 2-Acetyl-1-alkyl-sn-glycero-3-phosphocholine <=> 1-Organyl-2-lyso-sn-glycero-3-phosphocholine + Cortisone acetate

38530. R34608
   Cephalosporin C + 1-Organyl-2-lyso-sn-glycero-3-phosphocholine <=> Deacetylcephalosporin C + 2-Acetyl-1-alkyl-sn-glycero-3-phosphocholine

38531. R34607
   Cephalosporin C + 3,7-Dimethylocta-1,6-dien-3-ol <=> Deacetylcephalosporin C + Linalyl acetate

38532. R34609
   Cephalosporin C + 5-(3-Hydroxy-4-acetoxybut-1-ynyl)-2,2'-bithiophene <=> Deacetylcephalosporin C + 5-(3,4-Diacetoxybut-1-ynyl)-2,2'-bithiophene

38533. R34610
   Cephalosporin C + Norethindrone <=> Deacetylcephalosporin C + Norethindrone acetate

38534. R34611
   Cephalosporin C + 1-Butanol <=> Deacetylcephalosporin C + Butyl acetate

38535. R28791
   L-Serine + Butyl acetate <=> O-Acetyl-L-serine + 1-Butanol

38536. R29867
   Phenol + Butyl acetate <=> Phenyl acetate + 1-Butanol

38537. R30548
   Acetyl phosphate + 1-Butanol <=> Orthophosphate + Butyl acetate

38538. R30755
   L-Homoserine + Butyl acetate <=> O-Acetyl-L-homoserine + 1-Butanol

38539. R32132
   (-)-Menthol + Butyl acetate <=> 1-Butanol + (-)-Menthyl acetate

38540. R32406
   Ethanol + Butamben <=> 1-Butanol + Benzocaine

38541. R32451
   Ethanol + Butyl acrylate <=> 1-Butanol + Ethyl acrylate

38542. R32308
   Ethanol + 2-Ethylhexyl acrylate <=> 2-Ethylhexan-1-ol + Ethyl acrylate

38543. R126678
   H2O + Ethyl acrylate <=> Ethanol + Acrylic acid

38544. R32312
   Ethanol + Cerberin <=> Ethyl acetate + Neriifolin

38545. R28673
   L-Serine + Cerberin <=> O-Acetyl-L-serine + Neriifolin

38546. R30576
   Orthophosphate + Cerberin <=> Acetyl phosphate + Neriifolin

38547. R30552
   Acetyl phosphate + Veatchine <=> Orthophosphate + Ovatine

38548. R28743
   L-Serine + Ovatine <=> O-Acetyl-L-serine + Veatchine

38549. R29820
   Phenol + Ovatine <=> Phenyl acetate + Veatchine

38550. R30707
   L-Homoserine + Ovatine <=> O-Acetyl-L-homoserine + Veatchine

38551. R32086
   (-)-Menthol + Ovatine <=> Veatchine + (-)-Menthyl acetate

38552. R32420
   Ethanol + Ovatine <=> Ethyl acetate + Veatchine

38553. R33531
   beta-D-Galactoside + Ovatine <=> 6-Acetyl-beta-D-galactoside + Veatchine

38554. R33510
   beta-D-Galactoside + 4-Methylumbelliferyl acetate <=> 4-Methylumbelliferone + 6-Acetyl-beta-D-galactoside

38555. R34094
   Cortisone + 4-Methylumbelliferyl acetate <=> 4-Methylumbelliferone + Cortisone acetate

38556. R34733
   Chloramphenicol + 4-Methylumbelliferyl acetate <=> 4-Methylumbelliferone + Chloramphenicol 3-acetate

38557. R35312
   Pantetheine 4'-phosphate + 4-Methylumbelliferyl acetate <=> 4-Methylumbelliferone + S-Acetylphosphopantetheine

38558. R35620
   2-Acetyl-1-alkyl-sn-glycero-3-phosphate + 4-Methylumbelliferone <=> 4-Methylumbelliferyl acetate + 1-Alkyl-sn-glycero-3-phosphate

38559. R35767
   Borneol + 4-Methylumbelliferyl acetate <=> 4-Methylumbelliferone + (1S,2R,4S)-(-)-Bornyl acetate

38560. R36067
   Geraniol + 4-Methylumbelliferyl acetate <=> 4-Methylumbelliferone + Geranyl acetate

38561. R36247
   Morphine + 4-Methylumbelliferyl acetate <=> 4-Methylumbelliferone + 6-Acetylmorphine

38562. R36248
   Morphine + 4-Methylumbelliferyl acetate <=> 4-Methylumbelliferone + 3-Acetylmorphine

38563. R36444
   Taxifolin + 4-Methylumbelliferyl acetate <=> 4-Methylumbelliferone + Taxifolin 3-O-acetate

38564. R36573
   Cysteamine + 4-Methylumbelliferyl acetate <=> 4-Methylumbelliferone + S-Acetylthioethanolamine

38565. R36696
   Resorcinol + 4-Methylumbelliferyl acetate <=> 4-Methylumbelliferone + Resorcinol monoacetate

38566. R36816
   Acetic ester + 4-Methylumbelliferone <=> Alcohol + 4-Methylumbelliferyl acetate

38567. R37259
   2-Methylcholine + 4-Methylumbelliferyl acetate <=> 4-Methylumbelliferone + Methacholine

38568. R37520
   Methylazoxymethanol + 4-Methylumbelliferyl acetate <=> 4-Methylumbelliferone + Methylazoxymethanol acetate

38569. R37504
   Methylazoxymethanol + Fusarenone X <=> Nivalenol + Methylazoxymethanol acetate

38570. R37505
   Methylazoxymethanol + Cerberin <=> Neriifolin + Methylazoxymethanol acetate

38571. R37506
   Methylazoxymethanol + 2-Acetoxyamino-1-methyl-6-phenylimidazo[4,5-b]pyridine <=> Methylazoxymethanol acetate + 2-Hydroxyamino-1-methyl-6-phenylimidazo[4,5-b]pyridine

38572. R37509
   Methylazoxymethanol + Fumigaclavine A <=> Methylazoxymethanol acetate + Fumigaclavine B

38573. R37511
   Methylazoxymethanol + Versiconal hemiacetal acetate <=> Methylazoxymethanol acetate + Versiconal

38574. R37512
   Methylazoxymethanol + Versiconol acetate <=> Methylazoxymethanol acetate + Versiconol

38575. R37513
   Methylazoxymethanol + Loganin pentaacetate <=> 7-Epiloganin tetraacetate + Methylazoxymethanol acetate

38576. R37514
   Methylazoxymethanol + 1-Radyl-2-acetyl-sn-glycero-3-phospholipid <=> 1-Organyl-2-lyso-sn-glycero-3-phospholipid + Methylazoxymethanol acetate

38577. R37515
   Methylazoxymethanol + N-(Acetyloxy)benzenamine <=> Hydroxylaminobenzene + Methylazoxymethanol acetate

38578. R37517
   Methylazoxymethanol + O-Acetylneuraminic acid <=> Neuraminic acid + Methylazoxymethanol acetate

38579. R37518
   Methylazoxymethanol + N-Acetoxy-4-aminobiphenyl <=> N-Hydroxy-4-aminobiphenyl + Methylazoxymethanol acetate

38580. R37519
   Methylazoxymethanol + 1-Alkyl-2-acetyl-sn-glycerol <=> 1-Alkyl-sn-glycerol + Methylazoxymethanol acetate

38581. R37521
   Methylazoxymethanol + 5-(4-Acetoxybut-1-ynyl)-2,2'-bithiophene <=> 5-(4-Hydroxybut-1-ynyl)-2,2'-bithiophene + Methylazoxymethanol acetate

38582. R37522
   Methylazoxymethanol + Polysialic acid acetylated at O-7 <=> alpha-2,8-Linked polymer of sialic acid + Methylazoxymethanol acetate

38583. R37523
   Methylazoxymethanol + 2-Acetyl-1-alkyl-sn-glycero-3-phosphocholine <=> 1-Organyl-2-lyso-sn-glycero-3-phosphocholine + Methylazoxymethanol acetate

38584. R37524
   Methylazoxymethanol + 5-(3,4-Diacetoxybut-1-ynyl)-2,2'-bithiophene <=> 5-(3-Hydroxy-4-acetoxybut-1-ynyl)-2,2'-bithiophene + Methylazoxymethanol acetate

38585. R37525
   Methylazoxymethanol + 7-O-Acetylsalutaridinol <=> Salutaridinol + Methylazoxymethanol acetate

38586. R37526
   Methylazoxymethanol + Acetyl adenylate <=> AMP + Methylazoxymethanol acetate

38587. R37527
   Methylazoxymethanol + Heroin <=> 3-Acetylmorphine + Methylazoxymethanol acetate

38588. R37528
   Methylazoxymethanol + Heroin <=> 6-Acetylmorphine + Methylazoxymethanol acetate

38589. R37529
   Methylazoxymethanol + Medroxyprogesterone acetate <=> Medroxyprogesterone + Methylazoxymethanol acetate

38590. R37530
   Methylazoxymethanol + Megestrol acetate <=> Megestrol + Methylazoxymethanol acetate

38591. R37531
   Methylazoxymethanol + Norethindrone acetate <=> Norethindrone + Methylazoxymethanol acetate

38592. R37532
   Methylazoxymethanol + Dexamethasone acetate anhydrous <=> Betamethasone + Methylazoxymethanol acetate

38593. R37533
   Methylazoxymethanol + Prednisolone acetate <=> Prednisolone + Methylazoxymethanol acetate

38594. R37534
   Methylazoxymethanol + Fludrocortisone acetate <=> Fludrocortisone + Methylazoxymethanol acetate

38595. R37535
   Methylazoxymethanol + Acetylcaranine <=> Caranine + Methylazoxymethanol acetate

38596. R37536
   Methylazoxymethanol + Lupeol acetate <=> Lupeol + Methylazoxymethanol acetate

38597. R37537
   Methylazoxymethanol + Acetylbrowniine <=> Browniine + Methylazoxymethanol acetate

38598. R37538
   Methylazoxymethanol + Nudicauline <=> 14-Deacetylnudicauline + Methylazoxymethanol acetate

38599. R37539
   Methylazoxymethanol + Ovatine <=> Veatchine + Methylazoxymethanol acetate

38600. R37540
   Methylazoxymethanol + Tricornine <=> Lycoctonine + Methylazoxymethanol acetate

38601. R37541
   Methylazoxymethanol + Polysialic acid acetylated at O-9 <=> alpha-2,8-Linked polymer of sialic acid + Methylazoxymethanol acetate

38602. R37542
   Methylazoxymethanol + Cucurbitacin B <=> Cucurbitacin D + Methylazoxymethanol acetate

38603. R37543
   Methylazoxymethanol + Cucurbitacin E <=> Cucurbitacin I + Methylazoxymethanol acetate

38604. R37544
   Methylazoxymethanol + Cucurbitacin Q <=> Cucurbitacin F + Methylazoxymethanol acetate

38605. R37545
   Methylazoxymethanol + Asclepin <=> Calactin + Methylazoxymethanol acetate

38606. R37546
   Methylazoxymethanol + Hellebrigenin 3-acetate <=> Hellebrigenin + Methylazoxymethanol acetate

38607. R37289
   2-Methylcholine + Hellebrigenin 3-acetate <=> Methacholine + Hellebrigenin

38608. R37939
   4-Coumaryl alcohol + Hellebrigenin 3-acetate <=> Hellebrigenin + Coumaryl acetate

38609. R37991
   N-(Acetyloxy)benzenamine + Hellebrigenin <=> Hydroxylaminobenzene + Hellebrigenin 3-acetate

38610. R35306
   Pantetheine 4'-phosphate + N-(Acetyloxy)benzenamine <=> Hydroxylaminobenzene + S-Acetylphosphopantetheine

38611. R35761
   Borneol + N-(Acetyloxy)benzenamine <=> Hydroxylaminobenzene + (1S,2R,4S)-(-)-Bornyl acetate

38612. R36061
   Geraniol + N-(Acetyloxy)benzenamine <=> Hydroxylaminobenzene + Geranyl acetate

38613. R36235
   Morphine + N-(Acetyloxy)benzenamine <=> Hydroxylaminobenzene + 6-Acetylmorphine

38614. R36236
   Morphine + N-(Acetyloxy)benzenamine <=> Hydroxylaminobenzene + 3-Acetylmorphine

38615. R36438
   Taxifolin + N-(Acetyloxy)benzenamine <=> Hydroxylaminobenzene + Taxifolin 3-O-acetate

38616. R36568
   Cysteamine + N-(Acetyloxy)benzenamine <=> Hydroxylaminobenzene + S-Acetylthioethanolamine

38617. R36691
   Resorcinol + N-(Acetyloxy)benzenamine <=> Hydroxylaminobenzene + Resorcinol monoacetate

38618. R37253
   2-Methylcholine + N-(Acetyloxy)benzenamine <=> Hydroxylaminobenzene + Methacholine

38619. R37908
   4-Coumaryl alcohol + N-(Acetyloxy)benzenamine <=> Hydroxylaminobenzene + Coumaryl acetate

38620. R37867
   4-Coumaryl alcohol + 16-Dehydropregnenolone acetate <=> 16,17-Didehydropregnenolone + Coumaryl acetate

38621. R37869
   4-Coumaryl alcohol + Acetyleugenol <=> Eugenol + Coumaryl acetate

38622. R37872
   4-Coumaryl alcohol + Cortancyl <=> Prednisone + Coumaryl acetate

38623. R37879
   4-Coumaryl alcohol + 3beta-Hydroxy-5alpha-pregnan-20-one acetate <=> Pregnanolone + Coumaryl acetate

38624. R37880
   4-Coumaryl alcohol + 17-O-Acetylajmaline <=> Ajmaline + Coumaryl acetate

38625. R37881
   4-Coumaryl alcohol + Pinobanksin 3-O-acetate <=> Pinobanksin + Coumaryl acetate

38626. R37882
   4-Coumaryl alcohol + Acetylintermedine <=> Indicine + Coumaryl acetate

38627. R37884
   4-Coumaryl alcohol + Sugeonyl acetate <=> Sugeonol + Coumaryl acetate

38628. R37990
   N-(Acetyloxy)benzenamine + Sugeonol <=> Hydroxylaminobenzene + Sugeonyl acetate

38629. R38151
   1-Alkyl-sn-glycerol + Sugeonyl acetate <=> 1-Alkyl-2-acetyl-sn-glycerol + Sugeonol

38630. R38447
   4-Methylumbelliferone + Sugeonyl acetate <=> 4-Methylumbelliferyl acetate + Sugeonol

38631. R38837
   O-Acetylneuraminic acid + Sugeonol <=> Neuraminic acid + Sugeonyl acetate

38632. R38937
   N-Acetoxy-4-aminobiphenyl + Sugeonol <=> N-Hydroxy-4-aminobiphenyl + Sugeonyl acetate

38633. R39158
   Acetyl-[acyl-carrier protein] + Sugeonol <=> Thiol + Sugeonyl acetate

38634. R39298
   3,7-Dimethylocta-1,6-dien-3-ol + Sugeonyl acetate <=> Linalyl acetate + Sugeonol

38635. R39451
   1-Organyl-2-lyso-sn-glycero-3-phosphocholine + Sugeonyl acetate <=> 2-Acetyl-1-alkyl-sn-glycero-3-phosphocholine + Sugeonol

38636. R39584
   alpha-2,8-Linked polymer of sialic acid + Sugeonyl acetate <=> Polysialic acid acetylated at O-7 + Sugeonol

38637. R39585
   alpha-2,8-Linked polymer of sialic acid + Sugeonyl acetate <=> Polysialic acid acetylated at O-9 + Sugeonol

38638. R39771
   5-(4-Acetoxybut-1-ynyl)-2,2'-bithiophene + Sugeonol <=> 5-(4-Hydroxybut-1-ynyl)-2,2'-bithiophene + Sugeonyl acetate

38639. R39892
   5-(3,4-Diacetoxybut-1-ynyl)-2,2'-bithiophene + Sugeonol <=> 5-(3-Hydroxy-4-acetoxybut-1-ynyl)-2,2'-bithiophene + Sugeonyl acetate

38640. R40046
   Norethindrone + Sugeonyl acetate <=> Norethindrone acetate + Sugeonol

38641. R40151
   1-Organyl-2-lyso-sn-glycero-3-phospholipid + Sugeonyl acetate <=> 1-Radyl-2-acetyl-sn-glycero-3-phospholipid + Sugeonol

38642. R40248
   Salutaridinol + Sugeonyl acetate <=> 7-O-Acetylsalutaridinol + Sugeonol

38643. R40375
   AMP + Sugeonyl acetate <=> Acetyl adenylate + Sugeonol

38644. R126639
   H2O + Sugeonyl acetate <=> Acetate + Sugeonol

38645. R117711
   Acetyl-CoA|Acetylcoenzyme A| + 3-Oxopropanoate <=> Acetate + 3-Oxopropionyl-CoA

38646. R117713
   Acetyl-CoA|Acetylcoenzyme A| + Hexadecanoic acid <=> Acetate + Palmitoyl-CoA

38647. R117931
   Succinyl-CoA + Hexadecanoic acid <=> Succinate + Palmitoyl-CoA